STARCH AND SUCROSE METABOLISM in an organism or community that the file does not name
Subsystem of Reduced_model_CF_WT_P2_Bio142 (LewisLabUCSD/iCHO3K), a genome-scale metabolic model of an organism or community that the file does not name. It holds 4 reactions and 5 genes.

reaction | equation | compartment | EC | gene rule | PMID
glycogenin self-glucosylation | 8 udpglucose + tyr-194 of apo-glycogenin protein (primer for glycogen synthesis) → 8 H+ + 8 udp c9h11n2o12p2 + primed glycogenin (glycogenin-8[1,4-glc]) | cytosol | - | (Gyg1 and Gys2) or (Gyg1 and Gys1) | -
glycogen synthase (ggn -> glygn1) | 3 udpglucose + primed glycogenin (glycogenin-8[1,4-glc]) → 3 H+ + 3 udp c9h11n2o12p2 + glycogen, structure 1 (glycogenin-11[1,4-glc]) | cytosol | - | (Gyg1 and Gys2) or (Gyg1 and Gys1) | -
1,4-alpha-glucan branching enzyme (glygn1 -> glygn2) | glycogen, structure 1 (glycogenin-11[1,4-glc]) → glycogen, structure 2 (glycogenin-1,6-{7[1,4-glc], 4[1,4-glc]}) | cytosol | - | Gbe1 | -
UDPglucose 6-dehydrogenase | h2o + 2 NAD+ + udpglucose → 3 H+ + 2 NADH + udp-d-glucuronate | cytosol | 1.1.1.22 | LOC100767827 | -